Ascorbate and aldarate metabolism in Salmonella typhimurium (strain ATCC 68169 / UK-1)
Subsystem of Path2Models BMID000000140576, a genome-scale metabolic model of Salmonella typhimurium (strain ATCC 68169 / UK-1). It holds 15 reactions and 35 genes.
The model assigns no subsystems; reactions are grouped by the KEGG pathway of their KEGG reaction, so a group may be only a fragment of its pathway. Arrows are two-way because the pipeline did not curate directions.

- D-xylulose 5-phosphate(2-) ⇌ L-ribulose 5-phosphate(2-) in the intracellular. L-ribulose-5-phosphate 4-epimerase (EC 5.1.3.4), encoded by STMUK_0102 or STMUK_4373 or MetaCyc_GH9O_127_MONOMER or MetaCyc_GH9O_4557_MONOMER or MetaCyc_GH9O_5511_MONOMER.
- L-xylulose 5-phosphate(2-) ⇌ L-ribulose 5-phosphate(2-) in the intracellular. L-ribulose-5-phosphate 3-epimerase (EC 5.-.-.-, 5.1.3.1, 5.1.3.22), encoded by STMUK_3662 or STMUK_4372 or MetaCyc_GH9O_4556_MONOMER or MetaCyc_GH9O_5510_MONOMER.
- H(+) + NADPH + 2,3-diketogulonate ⇌ NADP(+) + 3-dehydro-L-gulonate in the intracellular. 3-Dehydro-L-gulonate:NADP+ 2-oxidoreductase (EC 1.1.1.130), encoded by STMUK_3654.
- H(+) + 3-dehydro-L-gulonate 6-phosphate + ADP ⇌ ATP + 3-dehydro-L-gulonate in the intracellular. ATP:3-dehydro-L-gulonate 6-phosphotransferase (EC 2.7.1.53), encoded by STMUK_3660 or MetaCyc_GH9O_4554_MONOMER.
- H(+) + NADH(2-) + 2,3-diketogulonate ⇌ 3-dehydro-L-gulonate + NAD(+) in the intracellular. 3-Dehydro-L-gulonate:NAD+ 2-oxidoreductase (EC 1.1.1.130), encoded by STMUK_3654 or MetaCyc_GH9O_4548_MONOMER.
- H2O + UDP-D-glucose(2-) + 2 NAD(+) ⇌ 3 H(+) + 2 NADH(2-) + UDP-alpha-D-glucuronate(3-) in the intracellular. UDP-glucose:NAD+ 6-oxidoreductase (EC 1.1.1.22), encoded by STMUK_2110.
- ascorbate + Protein N(pi)-phospho-L-histidine ⇌ Protein histidine + L-ascorbate-6-phosphate in the intracellular. R07671 (EC 2.7.1.69), encoded by STMUK_0180 or STMUK_0889 or STMUK_0890 or STMUK_2372 or STMUK_2373 or STMUK_2374 or STMUK_4368 or STMUK_4369 or STMUK_4370.
- H2O + L-ascorbate-6-phosphate ⇌ H(+) + 3-dehydro-L-gulonate 6-phosphate in the intracellular. R07677 (EC 3.1.1.-), encoded by STMUK_4367 or MetaCyc_GH9O_5505_MONOMER.
- H(+) + 3-dehydro-L-gulonate 6-phosphate ⇌ L-xylulose 5-phosphate(2-) + CO(2) in the intracellular. 3-dehydro-L-gulonate-6-phosphate carboxy-lyase (EC 4.1.1.85), encoded by STMUK_3661 or STMUK_4371 or MetaCyc_GH9O_4555_MONOMER or MetaCyc_GH9O_5509_MONOMER.
- pyruvate + 2-hydroxy-3-oxopropanoate ⇌ 2-dehydro-3-deoxy-D-glucarate(2-) in the intracellular. R03277 (EC 4.1.2.20), encoded by STMUK_3237.
- H2O + 2-dehydro-3-deoxy-D-glucarate(2-) ⇌ D-glucarate in the intracellular. D-glucarate hydro-lyase (EC 4.2.1.40), encoded by STMUK_2949.
- H2O + 5-dehydro-4-deoxy-D-glucarate(2-) ⇌ D-glucarate in the intracellular. D-Glucarate hydro-lyase (EC 4.2.1.40), encoded by STMUK_2949 or MetaCyc_GH9O_3672_MONOMER.
- pyruvate + 2-hydroxy-3-oxopropanoate ⇌ 5-dehydro-4-deoxy-D-glucarate(2-) in the intracellular. 5-Dehydro-4-deoxy-D-glucarate tartronate-semialdehyde-lyase (EC 4.1.2.20), encoded by STMUK_3237 or MetaCyc_GH9O_4045_MONOMER.
- H2O + 5-dehydro-4-deoxy-D-glucarate(2-) ⇌ D-galactarate in the intracellular. galactarate hydro-lyase (5-dehydro-4-deoxy-D-glucarate-forming) (EC 4.2.1.42), encoded by STMUK_3238 or MetaCyc_GH9O_4049_MONOMER.
- H2O + L-galactose 1-phosphate(2-) ⇌ L-galactopyranose + phosphate in the intracellular. R07674 (EC 3.1.3.-), no gene assigned.

Genes: STMUK_3661, STMUK_4371, MetaCyc_GH9O_4555_MONOMER, MetaCyc_GH9O_5509_MONOMER, STMUK_3660, MetaCyc_GH9O_4554_MONOMER, STMUK_0102, STMUK_4373, MetaCyc_GH9O_127_MONOMER, MetaCyc_GH9O_4557_MONOMER, MetaCyc_GH9O_5511_MONOMER, STMUK_3662, STMUK_4372, MetaCyc_GH9O_4556_MONOMER, MetaCyc_GH9O_5510_MONOMER, STMUK_2110, STMUK_3654, MetaCyc_GH9O_4548_MONOMER, STMUK_0180, STMUK_0889, STMUK_0890, STMUK_2372, STMUK_2373, STMUK_2374, STMUK_4368, STMUK_4369, STMUK_4370, STMUK_4367, MetaCyc_GH9O_5505_MONOMER, STMUK_3237, STMUK_2949, MetaCyc_GH9O_3672_MONOMER, MetaCyc_GH9O_4045_MONOMER, STMUK_3238, MetaCyc_GH9O_4049_MONOMER